Folate biosynthesis in Lacticaseibacillus rhamnosus
Subsystem of Lactobacillus rhamnosus strain Lrh7 (Tjmoutinho/Lactobacillus), a genome-scale metabolic model of Lacticaseibacillus rhamnosus. It holds 4 reactions and 2 genes.
The model file names no subsystems; reactions are grouped by the subsystem or pathway that their identifiers have in BiGG, VMH, KEGG or MetaCyc, so a group may be only a fragment of its pathway.

reaction | equation | compartment | EC | gene rule | PMID
rxn01313_c: 5,6,7,8-tetrahydrobiopterin:NAD+ oxidoreductase | NADH + H+ + Dihydrobiopterin <=> NAD + Tetrahydrobiopterin | cytosol | 1.5.1.34, 1.6.99.7 | 47715_._152_._peg_._811 | -
rxn01314_c: 5,6,7,8-tetrahydrobiopterin:NADP+ oxidoreductase | NADPH + H+ + Dihydrobiopterin <=> NADP + Tetrahydrobiopterin | cytosol | 1.5.1.34 | 47715_._152_._peg_._811 | -
rxn01603_c: 7,8-dihydropteroate:L-glutamate ligase (ADP-forming) | ATP + L-Glutamate + Dihydropteroate => ADP + Phosphate + H+ + Dihydrofolate | cytosol | 6.3.2.12, 6.3.2.17 | 47715_._152_._peg_._160 and 47715_._152_._peg_._160 | -
rxn00689_c: Tetrahydrofolate:L-glutamate gamma-ligase (ADP-forming) | ATP + L-Glutamate + Tetrahydrofolate => ADP + Phosphate + H+ + THF-L-glutamate | cytosol | 6.3.2.17 | 47715_._152_._peg_._160 and 47715_._152_._peg_._160 | -